yeast801 (daiki-ida/FastKnock): Biosynthesis of secondary metabolites (part 2 of 4)
Organism: Saccharomyces cerevisiae S288C
605 reactions and 282 genes.

172. 3-methyl-2-oxobutanoate hydroxymethyltransferase, EC 2.1.2.11
   3-methyl-2-oxobutanoate + 5,10-methylenetetrahydrofolate + H2O → 2-dehydropantoate + THF  (mitochondrion)
   Genes: ECM31 [YBR176W]

173. glycine cleavage system, EC 1.4.4.2, 1.8.1.4, 2.1.2.10
   L-glycine + NAD + THF → 5,10-methylenetetrahydrofolate + ammonium + carbon dioxide + NADH  (mitochondrion)
   Genes: GCV3 [YAL044C] and GCV1 [YDR019C] and LPD1 [YFL018C] and GCV2 [YMR189W]

174. glycine hydroxymethyltransferase, EC 2.1.2.1
   L-serine + THF ⇌ 5,10-methylenetetrahydrofolate + H2O + L-glycine  (mitochondrion)
   Genes: SHM1 [YBR263W]
   Evidence: PMID 22672422, 8852837

175. 5-aminolevulinate synthase, EC 2.3.1.37
   H+ + L-glycine + succinyl-CoA → 5-aminolevulinate + carbon dioxide + coenzyme A  (mitochondrion)
   Genes: HEM1 [YDR232W]

176. glycine-cleavage complex (lipoylprotein), EC 1.4.4.2, 1.8.1.4, 2.1.2.10
   H+ + L-glycine + lipoylprotein → carbon dioxide + S(8)-aminomethyldihydrolipoylprotein  (mitochondrion)
   Genes: GCV3 [YAL044C] and GCV1 [YDR019C] and LPD1 [YFL018C] and GCV2 [YMR189W]

177. glycine-cleavage complex (lipoylprotein), EC 1.4.4.2, 1.8.1.4, 2.1.2.10
   S(8)-aminomethyldihydrolipoylprotein + THF → 5,10-methylenetetrahydrofolate + ammonium + dihydrolipoylprotein  (mitochondrion)
   Genes: GCV3 [YAL044C] and GCV1 [YDR019C] and LPD1 [YFL018C] and GCV2 [YMR189W]

178. glycine-cleavage complex (lipoylprotein), EC 1.4.4.2, 1.8.1.4, 2.1.2.10
   dihydrolipoylprotein + NAD → H+ + lipoylprotein + NADH  (mitochondrion)
   Genes: GCV3 [YAL044C] and GCV1 [YDR019C] and LPD1 [YFL018C] and GCV2 [YMR189W]

179. succinate-CoA ligase (ADP-forming), EC 6.2.1.5
   ADP + phosphate + succinyl-CoA → ATP + coenzyme A + succinate  (mitochondrion)
   Genes: LSC2 [YGR244C] and LSC1 [YOR142W]
   Evidence: PMID 9874242

180. succinate dehydrogenase (ubiquinone-6), EC 1.3.5.1
   succinate + ubiquinone-6 ⇌ fumarate + ubiquinol-6  (mitochondrion)
   Genes: (SDH4 [YDR178W] and SDH9 [YJL045W] and SDH3 [YKL141W] and SDH2 [YLL041C]) or (SDH4 [YDR178W] and SDH3 [YKL141W] and SDH1 [YKL148C] and SDH2 [YLL041C])
   Evidence: PMID 9929002

181. fumarase, EC 4.2.1.2
   fumarate + H2O ⇌ (S)-malate  (mitochondrion)
   Genes: FUM1 [YPL262W]
   Evidence: PMID 9627400

182. malate dehydrogenase, EC 1.1.1.37
   (S)-malate + NAD ⇌ H+ + NADH + oxaloacetate  (mitochondrion)
   Genes: MDH1 [YKL085W]
   Evidence: PMID 9175438

183. 2-methylcitrate synthase, EC 2.3.3.1
   H2O + oxaloacetate + propionyl-CoA → 2-methylcitrate + coenzyme A + H+  (mitochondrion)
   Genes: CIT3 [YPR001W]
   Evidence: PMID 16332871

184. valine transaminase, mitochondiral, EC 2.6.1.42
   2-oxoglutarate + L-valine ⇌ 3-methyl-2-oxobutanoate + L-glutamate  (mitochondrion)
   Genes: BAT1 [YHR208W]
   Evidence: PMID 9748245

185. ornithine transacetylase, EC 2.3.1.1, 2.3.1.35
   L-glutamate + N(2)-acetyl-L-ornithine → N-acetyl-L-glutamate + ornithine  (mitochondrion)
   Genes: ARG7 [YMR062C]

186. isocitrate dehydrogenase, EC 1.1.1.42
   isocitrate + NADP(+) → 2-oxoglutarate + carbon dioxide + NADPH  (mitochondrion)
   Genes: IDP1 [YDL066W]
   Evidence: PMID 1989987, 8099357

187. aldehyde dehydrogenase (indole-3-acetaldehyde, NADP), EC 1.2.1.5
   H2O + indol-3-ylacetaldehyde + NADP(+) → 2 H+ + indole-3-acetate + NADPH  (mitochondrion)
   Genes: ALD5 [YER073W] or ALD4 [YOR374W]
   Evidence: PMID 9675847

188. 3-isopropylmalate dehydratase, EC 4.2.1.33
   (2R,3S)-3-isopropylmalate ⇌ 2-isopropylmaleic acid + H2O  (cytoplasm)
   Genes: LEU1 [YGL009C]
   Evidence: PMID 3071717

189. 3-isopropylmalate dehydrogenase, EC 1.1.1.85
   (2R,3S)-3-isopropylmalate + NAD → (2S)-2-isopropyl-3-oxosuccinate + H+ + NADH  (cytoplasm)
   Genes: LEU2 [YCL018W]
   Evidence: PMID 6297759

190. 2-oxo-4-methyl-3-carboxypentanoate decarboxylation, EC 2.6.1.42
   (2S)-2-isopropyl-3-oxosuccinate + H+ → 4-methyl-2-oxopentanoate + carbon dioxide  (cytoplasm)
   Genes: BAT2 [YJR148W]

191. 4-hydroxy-L-threonine synthase, EC 4.2.3.1
   4-(phosphonooxy)-L-threonine + H2O → 4-hydroxy-L-threonine + phosphate  (cytoplasm)
   Genes: THR4 [YCR053W]
   Evidence: PMID 8082795

192. acetyl-CoA C-acyltransferase (palmitoyl-CoA), EC 2.3.1.16
   3-oxooctadecanoyl-CoA + coenzyme A → acetyl-CoA + palmitoyl-CoA  (peroxisome)
   Genes: POT1 [YIL160C]

193. citrate synthase, peroxisomal, EC 2.3.3.16
   acetyl-CoA + H2O + oxaloacetate → citrate + coenzyme A + H+  (peroxisome)
   Genes: CIT2 [YCR005C]
   Evidence: PMID 10587442

194. malate synthase, EC 2.3.3.9
   acetyl-CoA + glyoxylate + H2O → (S)-malate + coenzyme A + H+  (peroxisome)
   Genes: MLS1 [YNL117W]
   Evidence: PMID 11846793

195. malate dehydrogenase, peroxisomal, EC 1.1.1.37
   (S)-malate + NAD ⇌ H+ + NADH + oxaloacetate  (peroxisome)
   Genes: MDH3 [YDL078C]
   Evidence: PMID 9175438

196. aspartate transaminase, EC 2.6.1.1
   2-oxoglutarate + L-aspartate ⇌ L-glutamate + oxaloacetate  (peroxisome)
   Genes: AAT2 [YLR027C]
   Evidence: PMID 9288922

197. tyrosine transaminase, EC 2.6.1.1
   3-(4-hydroxyphenyl)pyruvate + L-glutamate → 2-oxoglutarate + L-tyrosine  (peroxisome)
   Genes: AAT2 [YLR027C]

198. L-erythro-4-hydroxyglutamate:2-oxoglutarate aminotransferase, EC 2.6.1.1
   2-oxoglutarate + erythro-4-hydroxy-L-glutamic acid → 4-hydroxy-2-oxoglutarate + L-glutamate  (peroxisome)
   Genes: AAT2 [YLR027C]

199. acyl-CoA oxidase (hexadecanoyl-CoA), EC 1.3.3.6
   oxygen + palmitoyl-CoA → hexadec-2-enoyl-CoA + hydrogen peroxide  (peroxisome)
   Genes: POX1 [YGL205W]

200. peroxisomal acyl-CoA thioesterase, EC 3.1.2.2
   H2O + palmitoyl-CoA → coenzyme A + H+ + palmitate  (peroxisome)
   Genes: TES1 [YJR019C]
   Evidence: PMID 10092594

201. acetyl-CoA C-acyltransferase (tetracosanoyl-CoA), EC 2.3.1.16
   3-oxohexacosanoyl-CoA + coenzyme A → acetyl-CoA + tetracosanoyl-CoA  (peroxisome)
   Genes: POT1 [YIL160C]

202. acyl-CoA oxidase (tetracosanoyl-CoA), EC 1.3.3.6
   oxygen + tetracosanoyl-CoA → hydrogen peroxide + trans-tetracos-2-enoyl-CoA  (peroxisome)
   Genes: POX1 [YGL205W]
   Evidence: PMID 12697341

203. acetyl-CoA C-acyltransferase (myristoyl-CoA), EC 2.3.1.16
   3-oxopalmitoyl-CoA + coenzyme A → acetyl-CoA + myristoyl-CoA  (peroxisome)
   Genes: POT1 [YIL160C]

204. acyl-CoA oxidase (tetradecanoyl-CoA), EC 1.3.3.6
   myristoyl-CoA + oxygen → hydrogen peroxide + trans-tetradec-2-enoyl-CoA  (peroxisome)
   Genes: POX1 [YGL205W]

205. peroxisomal acyl-CoA thioesterase, EC 3.1.2.2
   H2O + myristoyl-CoA → coenzyme A + H+ + myristate  (peroxisome)
   Genes: TES1 [YJR019C]
   Evidence: PMID 10092594

206. acetyl-CoA C-acyltransferase (lauroyl-CoA), EC 2.3.1.16
   3-oxotetradecanoyl-CoA + coenzyme A → acetyl-CoA + lauroyl-CoA  (peroxisome)
   Genes: POT1 [YIL160C]

207. acyl-CoA oxidase (dodecanoyl-CoA), EC 1.3.3.6
   lauroyl-CoA + oxygen → hydrogen peroxide + trans-dodec-2-enoyl-CoA  (peroxisome)
   Genes: POX1 [YGL205W]

208. peroxisomal acyl-CoA thioesterase, EC 3.1.2.2
   H2O + lauroyl-CoA → coenzyme A + H+ + laurate  (peroxisome)
   Genes: TES1 [YJR019C]
   Evidence: PMID 10092594

209. acetyl-CoA C-acyltransferase (octanoyl-CoA), EC 2.3.1.16
   3-oxodecanoyl-CoA + coenzyme A → acetyl-CoA + octanoyl-CoA  (peroxisome)
   Genes: POT1 [YIL160C]

210. peroxisomal acyl-CoA thioesterase, EC 3.1.2.2
   H2O + octanoyl-CoA → coenzyme A + H+ + octanoate  (peroxisome)
   Genes: TES1 [YJR019C]
   Evidence: PMID 10092594

211. acyl-CoA oxidase (octanoyl-CoA), EC 1.3.3.6
   octanoyl-CoA + oxygen → hydrogen peroxide + trans-oct-2-enoyl-CoA  (peroxisome)
   Genes: POX1 [YGL205W]
   Evidence: PMID 12697341

212. acetyl-CoA C-acyltransferase (decanoyl-CoA), EC 2.3.1.16
   3-oxolauroyl-CoA + coenzyme A → acetyl-CoA + decanoyl-CoA  (peroxisome)
   Genes: POT1 [YIL160C]

213. acyl-CoA oxidase (decanoyl-CoA), EC 1.3.3.6
   decanoyl-CoA + oxygen → hydrogen peroxide + trans-dec-2-enoyl-CoA  (peroxisome)
   Genes: POX1 [YGL205W]

214. peroxisomal acyl-CoA thioesterase, EC 3.1.2.2
   decanoyl-CoA + H2O → coenzyme A + decanoate + H+  (peroxisome)
   Genes: TES1 [YJR019C]
   Evidence: PMID 10092594

215. acetyl-CoA synthetase nuclear, EC 6.2.1.1
   acetate + ATP + coenzyme A → acetyl-CoA + AMP + diphosphate  (nucleus)
   Genes: ACS2 [YLR153C]
   Evidence: PMID 16857587

216. acyl-CoA oxidase (hexacosanoyl-CoA), EC 1.3.3.6
   hexacosanoyl-CoA + oxygen → hydrogen peroxide + trans-hexacos-2-enoyl-CoA  (peroxisome)
   Genes: POX1 [YGL205W]

217. adenosine monophosphate deaminase, EC 3.5.4.6
   AMP + H+ + H2O → ammonium + IMP  (cytoplasm)
   Genes: AMD1 [YML035C]

218. adenylate kinase, EC 2.7.4.3
   AMP + ATP → 2 ADP  (cytoplasm)
   Genes: ADK1 [YDR226W]

219. adenylate kinase, EC 2.7.4.10
   AMP + ATP → 2 ADP  (mitochondrion)
   Genes: ADK2 [YER170W]

220. adenylate kinase (GTP), EC 2.7.4.10
   AMP + GTP ⇌ ADP + GDP  (mitochondrion)
   Genes: ADK2 [YER170W]

221. mitochondrial alcohol dehydrogenase, EC 1.1.1.1
   acetaldehyde + H+ + NADH → ethanol + NAD  (mitochondrion)
   Genes: ADH4 [YGL256W] or ADH3 [YMR083W]
   Evidence: PMID 12499363

222. aldehyde dehydrogenase (2-methylbutanol, NAD), EC 1.1.1.1
   2-methylbutanal + H+ + NADH → 2-methylbutanol + NAD  (mitochondrion)
   Genes: ADH4 [YGL256W] or ADH3 [YMR083W]
   Evidence: PMID 12499363

223. aldehyde dehydrogenase (2-phenylethanol, NAD), EC 1.1.1.-, 1.1.1.1, 1.1.1.284
   H+ + NADH + phenylacetaldehyde → 2-phenylethanol + NAD  (cytoplasm)
   Genes: ADH5 [YBR145W] or SFA1 [YDL168W] or ADH1 [YOL086C]
   Evidence: PMID 12702265

224. aldehyde dehydrogenase (2-phenylethanol, NAD), EC 1.1.1.1
   H+ + NADH + phenylacetaldehyde → 2-phenylethanol + NAD  (mitochondrion)
   Genes: ADH4 [YGL256W] or ADH3 [YMR083W]
   Evidence: PMID 12499363

225. aldehyde dehydrogenase (2-phenylethanol, NADP), EC 1.1.1.2
   H+ + NADPH + phenylacetaldehyde → 2-phenylethanol + NADP(+)  (cytoplasm)
   Genes: ADH7 [YCR105W] or ADH6 [YMR318C]
   Evidence: PMID 11742541, 12423374

226. aldehyde dehydrogenase (3-aminopropanal, NAD), EC 1.2.1.3
   3-aminopropanal + H2O + NAD → beta-alanine + 2 H+ + NADH  (cytoplasm)
   Genes: ALD3 [YMR169C] or ALD2 [YMR170C]
   Evidence: PMID 12586697

227. aldehyde dehydrogenase (acetylaldehyde, NAD), EC 1.2.1.5
   acetaldehyde + H2O + NAD → acetate + 2 H+ + NADH  (mitochondrion)
   Genes: ALD4 [YOR374W]
   Evidence: PMID 15256563

228. aldehyde dehydrogenase (indole-3-acetaldehyde, NAD), EC 1.2.1.5
   H2O + indol-3-ylacetaldehyde + NAD → 2 H+ + indole-3-acetate + NADH  (mitochondrion)
   Genes: ALD4 [YOR374W]

229. aldehyde dehydrogenase (isoamyl alcohol, NAD), EC 1.1.1.1
   3-methylbutanal + H+ + NADH → isoamylol + NAD  (mitochondrion)
   Genes: ADH4 [YGL256W] or ADH3 [YMR083W]
   Evidence: PMID 12499363

230. aldehyde dehydrogenase (isobutyl alcohol, NAD), EC 1.1.1.1
   H+ + isobutyraldehyde + NADH → isobutanol + NAD  (mitochondrion)
   Genes: ADH4 [YGL256W] or ADH3 [YMR083W]
   Evidence: PMID 12499363

231. aldehyde dehydrogenase (phenylacetaldehyde, NAD), EC 1.2.1.3
   H2O + NAD + phenylacetaldehyde → 2 H+ + NADH + phenylacetic acid  (cytoplasm)
   Genes: ALD3 [YMR169C] or ALD2 [YMR170C]
   Evidence: PMID 8801420

232. aldehyde dehydrogenase (tryptophol, NAD), EC 1.1.1.1
   H+ + indol-3-ylacetaldehyde + NADH → NAD + tryptophol  (mitochondrion)
   Genes: ADH4 [YGL256W] or ADH3 [YMR083W]
   Evidence: PMID 12499363

233. Aminobutyraldehyde dehydrogenase, EC 1.2.1.5
   4-aminobutanal + H2O + NAD → gamma-aminobutyrate + 2 H+ + NADH  (mitochondrion)
   Genes: ALD4 [YOR374W]

234. C-5 sterol desaturase, EC 1.14.19.20
   episterol + H+ + NADPH + oxygen → ergosta-5,7,24(28)-trien-3beta-ol + 2 H2O + NADP(+)  (cytoplasm)
   Genes: ERG3 [YLR056W]

235. catalase, EC 1.11.1.6
   2 hydrogen peroxide → 2 H2O + oxygen  (cytoplasm)
   Genes: CTT1 [YGR088W]
   Evidence: PMID 3536508

236. catalase, EC 1.11.1.6
   2 hydrogen peroxide → 2 H2O + oxygen  (peroxisome)
   Genes: CTA1 [YDR256C]
   Evidence: PMID 9931255

237. cis-prenyltransferase step 01, EC 2.5.1.87
   farnesyl diphosphate + isopentenyl diphosphate → diphosphate + geranylgeranyl diphosphate  (lipid particle)
   Genes: RER2 [YBR002C] or SRT1 [YMR101C]
   Evidence: PMID 12702274

238. cis-prenyltransferase step 02, EC 2.5.1.87
   geranylgeranyl diphosphate + isopentenyl diphosphate → diphosphate + pentaprenyl diphosphate  (lipid particle)
   Genes: RER2 [YBR002C] or SRT1 [YMR101C]
   Evidence: PMID 12702274

239. cis-prenyltransferase step 03, EC 2.5.1.87
   isopentenyl diphosphate + pentaprenyl diphosphate → diphosphate + hexaprenyl diphosphate  (lipid particle)
   Genes: RER2 [YBR002C] or SRT1 [YMR101C]
   Evidence: PMID 12702274

240. cis-prenyltransferase step 04, EC 2.5.1.87
   hexaprenyl diphosphate + isopentenyl diphosphate → diphosphate + heptaprenyl diphosphate  (lipid particle)
   Genes: RER2 [YBR002C] or SRT1 [YMR101C]
   Evidence: PMID 12702274

241. cis-prenyltransferase step 05, EC 2.5.1.87
   heptaprenyl diphosphate + isopentenyl diphosphate → diphosphate + octaprenyl diphosphate  (lipid particle)
   Genes: RER2 [YBR002C] or SRT1 [YMR101C]
   Evidence: PMID 12702274

242. cis-prenyltransferase step 06, EC 2.5.1.87
   isopentenyl diphosphate + octaprenyl diphosphate → diphosphate + nonaprenyl diphosphate  (lipid particle)
   Genes: RER2 [YBR002C] or SRT1 [YMR101C]
   Evidence: PMID 12702274

243. cis-prenyltransferase step 07, EC 2.5.1.87
   isopentenyl diphosphate + nonaprenyl diphosphate → decaprenyl diphosphate + diphosphate  (lipid particle)
   Genes: RER2 [YBR002C] or SRT1 [YMR101C]
   Evidence: PMID 12702274

244. cis-prenyltransferase step 08, EC 2.5.1.87
   decaprenyl diphosphate + isopentenyl diphosphate → diphosphate + undecaprenyl diphosphate  (lipid particle)
   Genes: RER2 [YBR002C] or SRT1 [YMR101C]
   Evidence: PMID 12702274

245. cis-prenyltransferase step 09, EC 2.5.1.87
   isopentenyl diphosphate + undecaprenyl diphosphate → diphosphate + dodecaprenyl diphosphate  (lipid particle)
   Genes: RER2 [YBR002C] or SRT1 [YMR101C]
   Evidence: PMID 12702274

246. cis-prenyltransferase step 10, EC 2.5.1.87
   dodecaprenyl diphosphate + isopentenyl diphosphate → diphosphate + tridecaprenyl diphosphate  (lipid particle)
   Genes: RER2 [YBR002C] or SRT1 [YMR101C]
   Evidence: PMID 12702274

247. cis-prenyltransferase step 11, EC 2.5.1.87
   isopentenyl diphosphate + tridecaprenyl diphosphate → diphosphate + tetradecaprenyl diphosphate  (lipid particle)
   Genes: RER2 [YBR002C] or SRT1 [YMR101C]
   Evidence: PMID 12702274

248. cis-prenyltransferase step 12, EC 2.5.1.87
   isopentenyl diphosphate + tetradecaprenyl diphosphate → diphosphate + pentadecaprenyl diphosphate  (lipid particle)
   Genes: RER2 [YBR002C] or SRT1 [YMR101C]
   Evidence: PMID 12702274

249. cis-prenyltransferase step 13, EC 2.5.1.87
   isopentenyl diphosphate + pentadecaprenyl diphosphate → diphosphate + hexadecaprenyl diphosphate  (lipid particle)
   Genes: RER2 [YBR002C] or SRT1 [YMR101C]
   Evidence: PMID 12702274

250. cis-prenyltransferase step 14, EC 2.5.1.87
   hexadecaprenyl diphosphate + isopentenyl diphosphate ⇌ diphosphate + heptadecaprenyl diphosphate  (lipid particle)
   Genes: RER2 [YBR002C] or SRT1 [YMR101C]
   Evidence: PMID 12702274

251. cis-prenyltransferase step 15, EC 2.5.1.87
   heptadecaprenyl diphosphate + isopentenyl diphosphate ⇌ diphosphate + octadecaprenyl diphosphate  (lipid particle)
   Genes: RER2 [YBR002C] or SRT1 [YMR101C]
   Evidence: PMID 12702274

252. cis-prenyltransferase step 16, EC 2.5.1.87
   isopentenyl diphosphate + octadecaprenyl diphosphate → diphosphate + nonadecaprenyl diphosphate  (lipid particle)
   Genes: RER2 [YBR002C] or SRT1 [YMR101C]
   Evidence: PMID 12702274

253. cis-prenyltransferase step 17, EC 2.5.1.87
   isopentenyl diphosphate + nonadecaprenyl diphosphate → diphosphate + icosaprenyl diphosphate  (lipid particle)
   Genes: RER2 [YBR002C] or SRT1 [YMR101C]
   Evidence: PMID 12702274

254. cis-prenyltransferase step 18, EC 2.5.1.87
   icosaprenyl diphosphate + isopentenyl diphosphate → diphosphate + henicosaprenyl diphosphate  (lipid particle)
   Genes: RER2 [YBR002C] or SRT1 [YMR101C]
   Evidence: PMID 12702274

255. cis-prenyltransferase step 19, EC 2.5.1.87
   henicosaprenyl diphosphate + isopentenyl diphosphate → diphosphate + docosaprenyl diphosphate  (lipid particle)
   Genes: RER2 [YBR002C] or SRT1 [YMR101C]
   Evidence: PMID 12702274

256. citrate to cis-aconitate(3-), cytoplasmic, EC 4.2.1.3
   citrate ⇌ cis-aconitate + H2O  (cytoplasm)
   Genes: ACO1 [YLR304C]
   Evidence: PMID 15975908

257. cis-aconitate(3-) to isocitrate, EC 4.2.1.3
   cis-aconitate + H2O ⇌ isocitrate  (cytoplasm)
   Genes: ACO1 [YLR304C]
   Evidence: PMID 15975908

258. isocitrate lyase, EC 4.1.3.1, 4.1.3.30
   isocitrate → glyoxylate + succinate  (cytoplasm)
   Genes: ICL1 [YER065C]

259. cysteine synthase, EC 2.5.1.47, 2.5.1.49
   hydrogen sulfide + O-acetyl-L-serine → acetate + H+ + L-cysteine  (cytoplasm)
   Genes: MET17 [YLR303W]
   Evidence: PMID 21623372, 7765825

260. cystathionine gamma-synthase, EC 2.5.1.48
   L-cysteine + O-acetyl-L-homoserine → acetate + H+ + L-cystathionine  (cytoplasm)
   Genes: STR2 [YJR130C]
   Evidence: PMID 10821189

261. cystathionine b-lyase, EC 4.4.1.8
   H2O + L-cystathionine → ammonium + L-homocysteine + pyruvate  (cytoplasm)
   Genes: STR3 [YGL184C]
   Evidence: PMID 10922376

262. 5-methyltetrahydropteroyltriglutamate-homocysteine S-methyltransferase, EC 2.1.1.14
   5-methyltetrahydropteroyltri-L-glutamic acid + L-homocysteine → L-methionine + tetrahydropteroyltri-L-glutamic acid  (cytoplasm)
   Genes: MET6 [YER091C]
   Evidence: PMID 3542720

263. methionine adenosyltransferase, EC 2.5.1.6
   ATP + H2O + L-methionine → diphosphate + phosphate + S-adenosyl-L-methionine  (cytoplasm)
   Genes: SAM2 [YDR502C] or SAM1 [YLR180W]
   Evidence: PMID 194884

264. homocysteine S-methyltransferase, EC 2.1.1.10
   L-homocysteine + S-adenosyl-L-methionine → H+ + L-methionine + S-adenosyl-L-homocysteine  (cytoplasm)
   Genes: MHT1 [YLL062C] or SAM4 [YPL273W]
   Evidence: PMID 11013242

265. S-adenosyl-methionine delta-24-sterol-c-methyltransferase, EC 2.1.1.41
   S-adenosyl-L-methionine + zymosterol → fecosterol + H+ + S-adenosyl-L-homocysteine  (cytoplasm)
   Genes: ERG6 [YML008C]

266. uroporphyrinogen methyltransferase, EC 2.1.1.107
   2 S-adenosyl-L-methionine + uroporphyrinogen III → H+ + precorrin-2 + 2 S-adenosyl-L-homocysteine  (cytoplasm)
   Genes: MET1 [YKR069W]

267. sirohydrochlorin dehydrogenase, EC 1.3.1.76, 4.99.1.4
   NAD + precorrin-2 → H+ + NADH + sirohydrochlorin  (cytoplasm)
   Genes: MET8 [YBR213W]
   Evidence: PMID 11980703

268. sirohydrochlorin ferrochetalase, EC 1.3.1.76, 4.99.1.4
   iron(2+) + sirohydrochlorin → 3 H+ + siroheme  (cytoplasm)
   Genes: MET8 [YBR213W]
   Evidence: PMID 11980703

269. methionine synthase, EC 2.1.1.14
   5-methyltetrahydrofolate + L-homocysteine → H+ + L-methionine + THF  (cytoplasm)
   Genes: MET6 [YER091C]
   Evidence: PMID 16083849

270. formaldehyde dehydrogenase, EC 1.1.1.-, 1.1.1.1, 1.1.1.284
   formaldehyde + glutathione + NAD → H+ + NADH + S-formylglutathione  (cytoplasm)
   Genes: SFA1 [YDL168W]

271. glucan 1,4-alpha-glucosidase, EC 2.4.1.25, 3.2.1.33
   glycogen + H2O → D-glucose  (cytoplasm)
   Genes: GDB1 [YPR184W]
   Evidence: PMID 11094287

272. hexokinase (D-glucose:ATP), EC 2.7.1.1, 2.7.1.2
   ATP + D-glucose → ADP + D-glucose 6-phosphate + H+  (cytoplasm)
   Genes: GLK1 [YCL040W] or HXK1 [YFR053C] or HXK2 [YGL253W]
   Evidence: PMID 6394965

273. phosphoglucomutase, EC 5.4.2.2
   D-glucose 6-phosphate ⇌ D-glucose 1-phosphate  (cytoplasm)
   Genes: PGM2 [YMR105C] or PGM1 [YKL127W]
   Evidence: PMID 18042468, 8119301

274. glutamate-5-semialdehyde dehydrogenase, EC 1.2.1.41
   H+ + L-gamma-glutamyl phosphate + NADPH → L-glutamic 5-semialdehyde + NADP(+) + phosphate  (cytoplasm)
   Genes: PRO2 [YOR323C]

275. glycogen phosphorylase, EC 2.4.1.1
   glycogen + phosphate → D-glucose 1-phosphate  (cytoplasm)
   Genes: GPH1 [YPR160W]

276. GTP cyclohydrolase II, EC 3.5.4.25
   GTP + 3 H2O → 2,5-diamino-4-hydroxy-6-(5-phosphoribosylamino)pyrimidine + diphosphate + formate + 2 H+  (cytoplasm)
   Genes: RIB1 [YBL033C]

277. hexokinase (D-fructose:ATP), EC 2.7.1.1
   ATP + D-fructose → ADP + D-fructose 6-phosphate + H+  (cytoplasm)
   Genes: HXK1 [YFR053C] or HXK2 [YGL253W]

278. hexokinase (D-mannose:ATP), EC 2.7.1.1
   ATP + D-mannose → ADP + D-mannose 6-phosphate + H+  (cytoplasm)
   Genes: HXK1 [YFR053C] or HXK2 [YGL253W]

279. phosphomannomutase, EC 5.4.2.8
   D-mannose 1-phosphate ⇌ D-mannose 6-phosphate  (cytoplasm)
   Genes: SEC53 [YFL045C]

280. isocitrate dehydrogenase (NADP+), peroxisomal, EC 1.1.1.42
   isocitrate + NADP(+) → 2-oxoglutarate + carbon dioxide + NADPH  (peroxisome)
   Genes: IDP3 [YNL009W]
   Evidence: PMID 9175438

281. itaconate-CoA ligase (ADP-forming), EC 6.2.1.5
   ATP + coenzyme A + itaconate ⇌ ADP + itaconyl-CoA + phosphate  (mitochondrion)
   Genes: LSC2 [YGR244C] and LSC1 [YOR142W]
   Evidence: PMID 9874242

282. L-allo-threonine aldolase, EC 4.1.2.48
   L-allothreonine → acetaldehyde + L-glycine  (cytoplasm)
   Genes: GLY1 [YEL046C]
   Evidence: PMID 9151955

283. L-hydroxyproline reductase (NADP), EC 1.5.1.2
   1-pyrroline-3-hydroxy-5-carboxylic acid + 2 H+ + NADPH → L-proline + NADP(+)  (cytoplasm)
   Genes: PRO3 [YER023W]

284. L-serine deaminase, EC 4.3.1.17, 4.3.1.19
   L-serine → ammonium + pyruvate  (cytoplasm)
   Genes: CHA1 [YCL064C]
   Evidence: PMID 2194168

285. L-threonine deaminase, EC 4.3.1.19
   L-threonine → 2-oxobutanoate + ammonium  (mitochondrion)
   Genes: ILV1 [YER086W]
   Evidence: PMID 3289762

286. 2-aceto-2-hydroxybutanoate synthase, EC 2.2.1.6
   2-oxobutanoate + H+ + pyruvate → (S)-2-acetyl-2-hydroxybutanoate + carbon dioxide  (mitochondrion)
   Genes: (ILV6 [YCL009C] and ILV2 [YMR108W]) or ILV2 [YMR108W]
   Evidence: PMID 8972574

287. ketol-acid reductoisomerase (2-aceto-2-hydroxybutanoate), EC 1.1.1.86
   (S)-2-acetyl-2-hydroxybutanoate + H+ + NADPH → (2R,3R)-2,3-dihydroxy-3-methylpentanoate + NADP(+)  (mitochondrion)
   Genes: ILV5 [YLR355C]
   Evidence: PMID 3027658

288. dihydroxy-acid dehydratase (2,3-dihydroxy-3-methylpentanoate), EC 4.2.1.9
   (2R,3R)-2,3-dihydroxy-3-methylpentanoate → (S)-3-methyl-2-oxopentanoate + H2O  (mitochondrion)
   Genes: ILV3 [YJR016C]
   Evidence: PMID 14576278

289. lanosterol synthase, EC 5.4.99.7
   (S)-2,3-epoxysqualene → lanosterol  (cytoplasm)
   Genes: ERG7 [YHR072W]

290. cytochrome P450 lanosterol 14-alpha-demethylase (NADP), EC 1.14.13.70, 1.6.2.4
   2 H+ + lanosterol + 3 NADPH + 3 oxygen → 4,4-dimethyl-5alpha-cholesta-8,14,24-trien-3beta-ol + formate + 4 H2O + 3 NADP(+)  (cytoplasm)
   Genes: ERG11 [YHR007C] and NCP1 [YHR042W]
   Evidence: PMID 10622712

291. C-14 sterol reductase, EC 1.3.1.70
   4,4-dimethyl-5alpha-cholesta-8,14,24-trien-3beta-ol + H+ + NADPH → 14-demethyllanosterol + NADP(+)  (cytoplasm)
   Genes: ERG24 [YNL280C]

292. mannose-1-phosphate guanylyltransferase, EC 2.7.7.13
   D-mannose 1-phosphate + GTP + H+ → diphosphate + GDP-alpha-D-mannose  (cytoplasm)
   Genes: PSA1 [YDL055C]

293. methylisocitrate lyase, EC 4.1.3.30
   (2S,3R)-3-hydroxybutane-1,2,3-tricarboxylic acid → pyruvate + succinate  (mitochondrion)
   Genes: ICL2 [YPR006C]
   Evidence: PMID 16332871

294. acetolactate synthase, EC 2.2.1.6
   H+ + 2 pyruvate → 2-acetyllactic acid + carbon dioxide  (mitochondrion)
   Genes: (ILV6 [YCL009C] and ILV2 [YMR108W]) or ILV2 [YMR108W]
   Evidence: PMID 8972574

295. acetohydroxy acid isomeroreductase, EC 1.1.1.86
   2-acetyllactic acid + H+ + NADPH → (R)-2,3-dihydroxy-3-methylbutanoate + NADP(+)  (mitochondrion)
   Genes: ILV5 [YLR355C]
   Evidence: PMID 8972574

296. dihydroxy-acid dehydratase (2,3-dihydroxy-3-methylbutanoate), EC 4.2.1.9
   (R)-2,3-dihydroxy-3-methylbutanoate → 3-methyl-2-oxobutanoate + H2O  (mitochondrion)
   Genes: ILV3 [YJR016C]
   Evidence: PMID 14576278

297. pyruvate dehydrogenase, EC 1.2.4.1, 1.8.1.4, 2.3.1.12
   coenzyme A + NAD + pyruvate → acetyl-CoA + carbon dioxide + NADH  (mitochondrion)
   Genes: PDB1 [YBR221C] and PDA1 [YER178W] and LPD1 [YFL018C] and PDX1 [YGR193C] and LAT1 [YNL071W]
   Evidence: PMID 8433986

298. nucleoside diphosphate kinase, EC 2.7.4.6
   ATP + dADP → ADP + dATP  (cytoplasm)
   Genes: YNK1 [YKL067W]

299. nucleoside diphosphate kinase, EC 2.7.4.6
   ATP + dCDP → ADP + dCTP  (cytoplasm)
   Genes: YNK1 [YKL067W]

300. nucleoside diphosphate kinase, EC 2.7.4.6
   ATP + dGDP → ADP + dGTP  (cytoplasm)
   Genes: YNK1 [YKL067W]

301. nucleoside diphosphate kinase, EC 2.7.4.6
   ATP + dTDP → ADP + dTTP  (cytoplasm)
   Genes: YNK1 [YKL067W]

302. nucleoside diphosphate kinase, EC 2.7.4.6
   ATP + GDP → ADP + GTP  (cytoplasm)
   Genes: YNK1 [YKL067W]

303. nucleoside diphosphate kinase, EC 2.7.4.6
   ATP + IDP → ADP + ITP  (cytoplasm)
   Genes: YNK1 [YKL067W]

304. nucleoside diphosphate kinase, EC 2.7.4.6
   ATP + dIDP ⇌ ADP + dITP  (cytoplasm)
   Genes: YNK1 [YKL067W]

305. nucleoside diphosphate kinase, EC 2.7.4.6
   ATP + dUDP ⇌ ADP + dUTP  (cytoplasm)
   Genes: YNK1 [YKL067W]

306. nucleoside-diphosphate kinase (ATP:UDP), EC 2.7.4.6
   ATP + UDP → ADP + UTP  (cytoplasm)
   Genes: YNK1 [YKL067W]

307. O-acetylhomoserine (thiol)-lyase, EC 2.5.1.47, 2.5.1.49
   methanethiol + O-acetyl-L-homoserine → acetate + H+ + L-methionine  (cytoplasm)
   Genes: MET17 [YLR303W]
   Evidence: PMID 15042590

308. O-acetylhomoserine (thiol)-lyase, EC 2.5.1.47, 2.5.1.49
   hydrogen sulfide + O-acetyl-L-homoserine → acetate + H+ + L-homocysteine  (cytoplasm)
   Genes: MET17 [YLR303W]
   Evidence: PMID 15042590

309. porphobilinogen synthase, EC 4.2.1.24
   2 5-aminolevulinate → H+ + 2 H2O + porphobilinogen  (cytoplasm)
   Genes: HEM2 [YGL040C]

310. hydroxymethylbilane synthase, EC 2.5.1.61
   H2O + 4 porphobilinogen → 4 ammonium + preuroporphyrinogen  (cytoplasm)
   Genes: HEM3 [YDL205C]

311. uroporphyrinogen-III synthase, EC 4.2.1.75
   preuroporphyrinogen → H2O + uroporphyrinogen III  (cytoplasm)
   Genes: HEM4 [YOR278W]

312. uroporphyrinogen decarboxylase (uroporphyrinogen III), EC 4.1.1.37
   4 H+ + uroporphyrinogen III → 4 carbon dioxide + coproporphyrinogen III  (cytoplasm)
   Genes: HEM12 [YDR047W]

313. coproporphyrinogen oxidase (O2 required), EC 1.3.3.3
   coproporphyrinogen III + 2 H+ + oxygen → 2 carbon dioxide + 2 H2O + protoporphyrinogen  (cytoplasm)
   Genes: HEM13 [YDR044W]

314. proline oxidase (NAD), EC 1.5.5.2
   FAD + L-proline → 1-pyrroline-5-carboxylate + FADH2  (mitochondrion)
   Genes: PUT1 [YLR142W]

315. protoporphyrinogen oxidase, EC 1.3.3.4
   3 oxygen + 2 protoporphyrinogen → 6 H2O + 2 protoporphyrin  (mitochondrion)
   Genes: HEM14 [YER014W]

316. ferrochelatase, EC 4.99.1.1
   iron(2+) + protoporphyrin → ferroheme b + 2 H+  (mitochondrion)
   Genes: HEM15 [YOR176W]

317. Heme O synthase, EC 2.5.1.-
   farnesyl diphosphate + ferroheme b + H2O → diphosphate + heme o  (mitochondrion)
   Genes: COX10 [YPL172C]
   Evidence: PMID 11788607

318. purine-nucleoside phosphorylase, EC 2.4.2.1, 2.4.2.28, 3.2.2.3
   nicotinamide ribose + phosphate → alpha-D-ribose 1-phosphate(2-) + H+ + nicotinamide  (cytoplasm)
   Genes: URH1 [YDR400W] and MEU1 [YLR017W] and PNP1 [YLR209C]
   Evidence: PMID 17482543

319. guanosine phosphorylase, EC 2.4.2.1
   guanosine + phosphate ⇌ alpha-D-ribose 1-phosphate(2-) + guanine  (cytoplasm)
   Genes: PNP1 [YLR209C]
   Evidence: PMID 23670538

320. inosine phosphorylase, EC 2.4.2.1
   inosine + phosphate ⇌ alpha-D-ribose 1-phosphate(2-) + hypoxanthine  (cytoplasm)
   Genes: PNP1 [YLR209C]
   Evidence: PMID 23670538

321. guanosine phosphorylase, EC 2.4.2.1
   guanosine + phosphate ⇌ alpha-D-ribose 1-phosphate(2-) + guanine  (mitochondrion)
   Genes: PNP1 [YLR209C]
   Evidence: PMID 23670538

322. pyrroline-5-carboxylate reductase, EC 1.5.1.2
   1-pyrroline-5-carboxylate + 2 H+ + NADPH → L-proline + NADP(+)  (cytoplasm)
   Genes: PRO3 [YER023W]

323. riboflavin kinase, EC 2.7.1.26
   ATP + riboflavin → ADP + FMN + H+  (mitochondrion)
   Genes: FMN1 [YDR236C]

324. S-adenosyl-L-methionine:3-hexaprenyl-4,5-dihydroxylate O-methyltransferase, EC 1.14.13.-, 2.1.1.114, 2.1.1.201, 2.1.1.64, 2.7.-.-
   3-hexaprenyl-4,5-dihydroxybenzoic acid + S-adenosyl-L-methionine → 3-hexaprenyl-4-hydroxy-5-methoxybenzoic acid + H+ + S-adenosyl-L-homocysteine  (mitochondrion)
   Genes: COQ4 [YDR204W] and COQ8 [YGL119W] and COQ6 [YGR255C] and COQ9 [YLR201C] and COQ5 [YML110C] and COQ3 [YOL096C] and CAT5 [YOR125C]
   Evidence: PMID 15792955

325. squalene epoxidase (NAD), EC 1.14.14.17
   H+ + NADH + oxygen + squalene → (S)-2,3-epoxysqualene + H2O + NAD  (endoplasmic reticulum)
   Genes: ERG1 [YGR175C]
   Evidence: PMID 10622712

326. squalene epoxidase (NADP), EC 1.14.14.17
   H+ + NADPH + oxygen + squalene → (S)-2,3-epoxysqualene + H2O + NADP(+)  (endoplasmic reticulum)
   Genes: ERG1 [YGR175C]
   Evidence: PMID 10622712

327. tetrahydrofolate aminomethyltransferase, EC 1.4.4.2, 1.8.1.4, 2.1.2.10
   5,10-methenyl-THF + H2O → 5-formyltetrahydrofolic acid + H+  (mitochondrion)
   Genes: GCV3 [YAL044C] and GCV1 [YDR019C] and LPD1 [YFL018C] and GCV2 [YMR189W]

328. trans-pentaprenyltranstransferase, EC 2.5.1.-
   isopentenyl diphosphate + pentaprenyl diphosphate → diphosphate + hexaprenyl diphosphate  (mitochondrion)
   Genes: COQ1 [YBR003W]
   Evidence: PMID 2198286

329. hydroxybenzoate octaprenyltransferase, EC 2.5.1.39
   4-hydroxybenzoate + hexaprenyl diphosphate → 3-hexaprenyl-4-hydroxybenzoic acid + diphosphate  (mitochondrion)
   Genes: COQ2 [YNR041C]

330. UDPglucose 4-epimerase, EC 5.1.3.2, 5.1.3.3
   UDP-D-glucose ⇌ UDP-D-galactose  (cytoplasm)
   Genes: GAL10 [YBR019C]

331. elongase I (3-oxotetradecanoyl-CoA), EC 2.3.1.199
   lauroyl-CoA + malonyl-CoA + H+ → carbon dioxide + coenzyme A + 3-oxotetradecanoyl-CoA  (endoplasmic reticulum membrane)
   Genes: ELO1 [YJL196C]
   Evidence: PMID 22345606

332. B-ketoacyl-CoA reductase ((S)-3-hydroxytetradecanoyl-CoA), EC 1.1.1.330
   H+ + 3-oxotetradecanoyl-CoA + NADPH → NADP(+) + (S)-3-hydroxytetradecanoyl-CoA  (endoplasmic reticulum membrane)
   Genes: IFA38 [YBR159W]
   Evidence: PMID 22345606

333. B-hydroxyacyl-CoA dehydratase (trans-tetradec-2-enoyl-CoA), EC 4.2.1.134
   (S)-3-hydroxytetradecanoyl-CoA ⇌ H2O + trans-tetradec-2-enoyl-CoA  (endoplasmic reticulum membrane)
   Genes: PHS1 [YJL097W]
   Evidence: PMID 22345606

334. trans-2-enoyl-CoA reductase (n-C14:0CoA), EC 1.3.1.93
   H+ + NADPH + trans-tetradec-2-enoyl-CoA → myristoyl-CoA + NADP(+)  (endoplasmic reticulum membrane)
   Genes: TSC13 [YDL015C]
   Evidence: PMID 22345606

335. elongase I (3-oxopalmitoyl-CoA), EC 2.3.1.199
   malonyl-CoA + H+ + myristoyl-CoA → carbon dioxide + coenzyme A + 3-oxopalmitoyl-CoA  (endoplasmic reticulum membrane)
   Genes: ELO1 [YJL196C]
   Evidence: PMID 22345606

336. B-ketoacyl-CoA reductase ((S)-3-hydroxypalmitoyl-CoA), EC 1.1.1.330
   H+ + 3-oxopalmitoyl-CoA + NADPH → NADP(+) + (S)-3-hydroxypalmitoyl-CoA  (endoplasmic reticulum membrane)
   Genes: IFA38 [YBR159W]
   Evidence: PMID 22345606

337. B-hydroxyacyl-CoA dehydratase (trans-hexadec-2-enoyl-CoA), EC 4.2.1.134
   (S)-3-hydroxypalmitoyl-CoA ⇌ H2O + trans-hexadec-2-enoyl-CoA  (endoplasmic reticulum membrane)
   Genes: PHS1 [YJL097W]
   Evidence: PMID 22345606

338. trans-2-enoyl-CoA reductase (n-C16:0CoA), EC 1.3.1.93
   H+ + NADPH + trans-hexadec-2-enoyl-CoA → palmitoyl-CoA + NADP(+)  (endoplasmic reticulum membrane)
   Genes: TSC13 [YDL015C]
   Evidence: PMID 22345606

339. elongase II (3-oxooctadecanoyl-CoA), EC 2.3.1.199
   malonyl-CoA + H+ + palmitoyl-CoA → carbon dioxide + coenzyme A + 3-oxooctadecanoyl-CoA  (endoplasmic reticulum membrane)
   Genes: ELO2 [YCR034W]
   Evidence: PMID 22345606

340. B-ketoacyl-CoA reductase (3-hydroxyoctadecanoyl-CoA), EC 1.1.1.330
   H+ + 3-oxooctadecanoyl-CoA + NADPH → NADP(+) + 3-hydroxyoctadecanoyl-CoA  (endoplasmic reticulum membrane)
   Genes: IFA38 [YBR159W]
   Evidence: PMID 22345606

341. B-hydroxyacyl-CoA dehydratase (trans-octadec-2-enoyl-CoA), EC 4.2.1.134
   3-hydroxyoctadecanoyl-CoA ⇌ H2O + trans-octadec-2-enoyl-CoA  (endoplasmic reticulum membrane)
   Genes: PHS1 [YJL097W]
   Evidence: PMID 22345606

342. trans-2-enoyl-CoA reductase (n-C18:0CoA), EC 1.3.1.93
   H+ + NADPH + trans-octadec-2-enoyl-CoA → stearoyl-CoA + NADP(+)  (endoplasmic reticulum membrane)
   Genes: TSC13 [YDL015C]
   Evidence: PMID 22345606

343. elongase II or III (3-oxoicosanoyl-CoA), EC 2.3.1.199
   malonyl-CoA + H+ + stearoyl-CoA → carbon dioxide + coenzyme A + 3-oxoicosanoyl-CoA  (endoplasmic reticulum membrane)
   Genes: ELO2 [YCR034W] or ELO3 [YLR372W]
   Evidence: PMID 22345606

344. B-ketoacyl-CoA reductase (3-hydroxyicosanoyl-CoA), EC 1.1.1.330
   H+ + 3-oxoicosanoyl-CoA + NADPH → NADP(+) + 3-hydroxyicosanoyl-CoA  (endoplasmic reticulum membrane)
   Genes: IFA38 [YBR159W]
   Evidence: PMID 22345606

345. B-hydroxyacyl-CoA dehydratase (trans-icos-2-enoyl-CoA), EC 4.2.1.134
   3-hydroxyicosanoyl-CoA ⇌ H2O + trans-icos-2-enoyl-CoA  (endoplasmic reticulum membrane)
   Genes: PHS1 [YJL097W]
   Evidence: PMID 22345606

346. trans-2-enoyl-CoA reductase (n-C20:0CoA), EC 1.3.1.93
   H+ + NADPH + trans-icos-2-enoyl-CoA → icosanoyl-CoA + NADP(+)  (endoplasmic reticulum membrane)
   Genes: TSC13 [YDL015C]
   Evidence: PMID 22345606

347. elongase II or III (3-oxodocosanoyl-CoA), EC 2.3.1.199
   malonyl-CoA + H+ + icosanoyl-CoA → carbon dioxide + coenzyme A + 3-oxodocosanoyl-CoA  (endoplasmic reticulum membrane)
   Genes: ELO2 [YCR034W] or ELO3 [YLR372W]
   Evidence: PMID 22345606

348. B-ketoacyl-CoA reductase (3-hydroxydocosanoyl-CoA), EC 1.1.1.330
   H+ + 3-oxodocosanoyl-CoA + NADPH → NADP(+) + 3-hydroxydocosanoyl-CoA  (endoplasmic reticulum membrane)
   Genes: IFA38 [YBR159W]
   Evidence: PMID 22345606